Lactobacillus helveticus CIRM-BIA 103 (Tjmoutinho/Lactobacillus): Anthocyanin biosynthesis
Organism: Lactobacillus helveticus
6 reactions and 1 gene.
The model file names no subsystems; reactions are grouped by the subsystem or pathway that their identifiers have in BiGG, VMH, KEGG or MetaCyc, so a group may be only a fragment of its pathway.

1. hydroxycinnamoyl-CoA:anthocyanidin 3,5-diglucoside 5-O-glucoside-6'''-O-hydroxycinnamoyltransferase, EC 2.3.1.153
   4-Coumaroyl-CoA + Pelargonin <-> CoA + Pelargonidin 3-O-beta-D-glucoside 5-O-(6-coumaroyl-beta-D-glucoside)  (cytosol)
   Genes: 1226332_._3_._peg_._1836

2. hydroxycinnamoyl-CoA:anthocyanidin 3,5-diglucoside 5-O-glucoside-6'''-O-hydroxycinnamoyltransferase, EC 2.3.1.153
   Caffeoyl-CoA + Cyanin <-> CoA + Cyanidin 3-glucoside 5-caffeoylglucoside  (cytosol)
   Genes: 1226332_._3_._peg_._1836

3. hydroxycinnamoyl-CoA:anthocyanidin 3,5-diglucoside 5-O-glucoside-6'''-O-hydroxycinnamoyltransferase, EC 2.3.1.153
   Caffeoyl-CoA + Delphin <-> CoA + Delphinidin 3-glucoside 5-caffoyl-glucoside  (cytosol)
   Genes: 1226332_._3_._peg_._1836

4. hydroxycinnamoyl-CoA:anthocyanidin 3,5-diglucoside 5-O-glucoside-6'''-O-hydroxycinnamoyltransferase, EC 2.3.1.153
   4-Coumaroyl-CoA + Delphin <-> CoA + Delphinidin 3-O-beta-D-glucoside 5-O-(6-coumaroyl-beta-D-glucoside)  (cytosol)
   Genes: 1226332_._3_._peg_._1836

5. hydroxycinnamoyl-CoA:anthocyanidin 3,5-diglucoside 5-O-glucoside-6'''-O-hydroxycinnamoyltransferase, EC 2.3.1.153
   Caffeoyl-CoA + Pelargonin <-> CoA + Pelargonidin 3-glucoside 5-caffeoylglucoside  (cytosol)
   Genes: 1226332_._3_._peg_._1836

6. hydroxycinnamoyl-CoA:anthocyanidin 3,5-diglucoside 5-O-glucoside-6'''-O-hydroxycinnamoyltransferase, EC 2.3.1.153
   4-Coumaroyl-CoA + Cyanin <-> CoA + Cyanidin 3-O-beta-D-glucoside 5-O-(6-coumaroyl-beta-D-glucoside)  (cytosol)
   Genes: 1226332_._3_._peg_._1836